reconC (resendislab/Modeling_Heterogeneity_Cancer_Metabolism_MICOM): Histidine metabolism
Organism: Homo sapiens
5 reactions and 6 genes.

- L-histidine → ammonium + trans-urocanate in the cytoplasm. histidase (EC 4.3.1.3), encoded by HAL [HGNC:4806]. PMID 8530107.
- H2O + trans-urocanate → 5-(2-carboxylatoethyl)-4-oxo-4,5-dihydro-1H-imidazol-5-ide in the cytoplasm. Urocanase (EC 4.2.1.49), encoded by UROC1 [HGNC:26444].
- H2O + 5-(2-carboxylatoethyl)-4-oxo-4,5-dihydro-1H-imidazol-5-ide → H+ + N-formimidoyl-L-glutamate(2-) in the cytoplasm. Imidazolonepropionase (EC 3.5.2, 3.5.2.7), encoded by AMDHD1 [HGNC:28577].
- H+ + (6S)-5,6,7,8-tetrahydrofolate(2-) + N-formimidoyl-L-glutamate(2-) → L-glutamate(1-) + 5-formimidoyltetrahydrofolate(2-) in the cytoplasm. Glutamate formimidoyltransferase (EC 2.1.2.5), encoded by FTCD [HGNC:3974]. PMID 12815595.
- H+ + L-histidine → CO2 + histaminium in the cytoplasm. histidine decarboxylase (EC 4.1.1.28), encoded by DDC [HGNC:2719] or HDC [HGNC:4855]. PMID 14466899.